KBase model GCF_000196255.1: Pyruvate metabolism
Organism: Photobacterium profundum SS9
12 reactions and 25 genes.
The model file names no subsystems; reactions are grouped by the subsystem or pathway that their identifiers have in BiGG, VMH, KEGG or MetaCyc, so a group may be only a fragment of its pathway.

1. phosphate:oxaloacetate carboxy-lyase (adding phosphate;phosphoenolpyruvate-forming), EC 4.1.1.31
   Phosphate + Oxaloacetate + H+ <-> H2O + CO2 + Phosphoenolpyruvate  (cytosol)
   Genes: PBPR_RS01350

2. oxaloacetate carboxy-lyase (pyruvate-forming), EC 1.1.1.38, 1.1.1.40, 4.1.1.112
   Oxaloacetate + H+ -> CO2 + Pyruvate  (cytosol)
   Genes: (PBPR_RS15525 and PBPR_RS11665) or (PBPR_RS11670 and PBPR_RS15520) or (PBPR_RS15515 and PBPR_RS11675)

3. (R)-Lactate:ferricytochrome-c 2-oxidoreductase, EC 1.1.2.4
   2 Cytochrome c3+ + D-Lactate <-> Pyruvate + 2 H+ + 2 Cytochrome c2+  (cytosol)
   Genes: PBPR_RS06130 and PBPR_RS11275

4. ATP:pyruvate,water phosphotransferase, EC 2.7.9.2
   H2O + ATP + Pyruvate -> Phosphate + AMP + Phosphoenolpyruvate + 3 H+  (cytosol)
   Genes: PBPR_RS08900 and PBPR_RS10260

5. (R)-Lactate:NAD+ oxidoreductase, EC 1.1.1.28
   NAD + D-Lactate <-> NADH + Pyruvate + H+  (cytosol)
   Genes: PBPR_RS06130 and PBPR_RS11275

6. Acetyl-CoA:formate C-acetyltransferase, EC 2.3.1.54
   Acetyl-CoA + Formate <-> CoA + Pyruvate  (cytosol)
   Genes: (PBPR_RS02835 and PBPR_RS13995) or PBPR_RS14005

7. Acetyl phosphate phosphohydrolase, EC 3.6.1.7
   H2O + Acetylphosphate -> Phosphate + Acetate + H+  (cytosol)
   Genes: PBPR_RS11115

8. (R)-S-Lactoylglutathione hydrolase, EC 3.1.2.6
   H2O + (R)-S-Lactoylglutathione -> GSH + H+ + D-Lactate  (cytosol)
   Genes: PBPR_RS14855

9. (R)-S-Lactoylglutathione methylglyoxal-lyase (isomerizing), EC 4.4.1.5
   (R)-S-Lactoylglutathione <-> GSH + 2-Oxopropanal  (cytosol)
   Genes: PBPR_RS13065 and PBPR_RS22905 and PBPR_RS07370

10. acetyl-CoA:glyoxylate C-acetyltransferase (thioester-hydrolysing, carboxymethyl-forming), EC 2.3.3.9, 4.1.3.2
   H2O + Acetyl-CoA + Glyoxalate -> CoA + H+ + L-Malate  (cytosol)
   Genes: PBPR_RS03745 and PBPR_RS11560

11. (S)-malate:NAD+ oxidoreductase (decarboxylating), EC 1.1.1.38, 1.1.1.39
   NAD + L-Malate -> NADH + CO2 + Pyruvate  (cytosol)
   Genes: PBPR_RS20335 and PBPR_RS25235 and PBPR_RS10135

12. (S)-Malate:NADP+ oxidoreductase(oxaloacetate-decarboxylating), EC 1.1.1.40
   NADP + L-Malate -> NADPH + CO2 + Pyruvate  (cytosol)
   Genes: PBPR_RS01320